A KEGG organism pathway
Organism: Paraburkholderia sprentiae (Prokaryotes > Bacteria > Betaproteobacteria > Paraburkholderia) (part 1 of 3)
Projected from a reference pathway through KEGG orthologs, so not all of it need apply to this organism.

Reaction sequence 1:
1) CO2 + D-Ribulose 1,5-bisphosphate <=> 3-Phospho-D-glycerate. D-Ribulose 1,5-bisphosphate + CO2 + H2O <=> 2 3-Phospho-D-glycerate (R00024, EC 4.1.1.39). Catalysed by ribulose-bisphosphate carboxylase large chain: BJG93_19470; ribulose-bisphosphate carboxylase small chain: BJG93_19465.
2) 3-Phospho-D-glycerate <=> 3-Phospho-D-glyceroyl phosphate. ATP + 3-Phospho-D-glycerate <=> ADP + 3-Phospho-D-glyceroyl phosphate (R01512, EC 2.7.2.3). Catalysed by phosphoglycerate kinase: BJG93_15935.
3) 3-Phospho-D-glyceroyl phosphate <=> D-Glyceraldehyde 3-phosphate. D-Glyceraldehyde 3-phosphate + Orthophosphate + NAD+ <=> 3-Phospho-D-glyceroyl phosphate + NADH + H+ (R01061, EC 1.2.1.12). Catalysed by glyceraldehyde 3-phosphate dehydrogenase (phosphorylating): gap (BJG93_15380).
4) D-Glyceraldehyde 3-phosphate <=> Glycerone phosphate (R01015, EC 5.3.1.1). Catalysed by triosephosphate isomerase (TIM): tpiA (BJG93_07885).
5) D-Glyceraldehyde 3-phosphate + Glycerone phosphate <=> D-Fructose 1,6-bisphosphate. D-Fructose 1,6-bisphosphate <=> Glycerone phosphate + D-Glyceraldehyde 3-phosphate (R01068, EC 4.1.2.13). Catalysed by fructose-bisphosphate aldolase, class I: BJG93_26630; fructose-bisphosphate aldolase, class II: fba (BJG93_15945), fba (BJG93_19445).
6) D-Fructose 1,6-bisphosphate <=> D-Fructose 6-phosphate. D-Fructose 1,6-bisphosphate + H2O <=> D-Fructose 6-phosphate + Orthophosphate (R00762, EC 3.1.3.11). Catalysed by fructose-1,6-bisphosphatase I / sedoheptulose-1,7-bisphosphatase: BJG93_19455; fructose-1,6-bisphosphatase I: BJG93_00900.
7) D-Fructose 6-phosphate + D-Glyceraldehyde 3-phosphate <=> D-Erythrose 4-phosphate + D-Xylulose 5-phosphate (R01067, EC 2.2.1.1). Catalysed by transketolase: tkt (BJG93_15375), tkt (BJG93_26495), BJG93_28290, BJG93_28295.
8) D-Erythrose 4-phosphate + Glycerone phosphate <=> Sedoheptulose 1,7-bisphosphate. Sedoheptulose 1,7-bisphosphate <=> Glycerone phosphate + D-Erythrose 4-phosphate (R01829, EC 4.1.2.13). Catalysed by fructose-bisphosphate aldolase, class I: BJG93_26630; fructose-bisphosphate aldolase, class II: fba.
9) From the product of step 7: D-Erythrose 4-phosphate + D-Fructose 6-phosphate <=> Sedoheptulose 7-phosphate + D-Glyceraldehyde 3-phosphate. Sedoheptulose 7-phosphate + D-Glyceraldehyde 3-phosphate <=> D-Erythrose 4-phosphate + D-Fructose 6-phosphate (R08575, EC 2.2.1.2). Catalysed by transaldolase: tal (BJG93_08435).
10) From the product of step 8: Sedoheptulose 1,7-bisphosphate <=> Sedoheptulose 7-phosphate. Sedoheptulose 1,7-bisphosphate + H2O <=> Sedoheptulose 7-phosphate + Orthophosphate (R01845, EC 3.1.3.11, 3.1.3.37). Catalysed by fructose-1,6-bisphosphatase I / sedoheptulose-1,7-bisphosphatase: BJG93_19455.
11) Sedoheptulose 7-phosphate + D-Glyceraldehyde 3-phosphate <=> D-Ribose 5-phosphate + D-Xylulose 5-phosphate (R01641, EC 2.2.1.1). Catalysed by transketolase: tkt, BJG93_28290, BJG93_28295.
12) D-Ribose 5-phosphate <=> D-Ribulose 5-phosphate (R01056, EC 5.3.1.6). Catalysed by ribose 5-phosphate isomerase A: rpiA (BJG93_06430).
13) From the product of step 11: D-Xylulose 5-phosphate <=> D-Ribulose 5-phosphate. D-Ribulose 5-phosphate <=> D-Xylulose 5-phosphate (R01529, EC 5.1.3.1). Catalysed by ribulose-phosphate 3-epimerase: rpe (BJG93_14860), rpe (BJG93_19440).
14) D-Ribulose 5-phosphate <=> D-Ribulose 1,5-bisphosphate. ATP + D-Ribulose 5-phosphate <=> ADP + D-Ribulose 1,5-bisphosphate (R01523, EC 2.7.1.19). Catalysed by phosphoribulokinase: BJG93_19450.

Reaction sequence 2:
1) beta-D-Glucose 6-phosphate <=> D-Glucono-1,5-lactone 6-phosphate. beta-D-Glucose 6-phosphate + NADP+ <=> D-Glucono-1,5-lactone 6-phosphate + NADPH + H+ (R02736, EC 1.1.1.363, 1.1.1.49). Catalysed by glucose-6-phosphate 1-dehydrogenase: zwf (BJG93_09020), zwf (BJG93_16940), zwf (BJG93_21955). Alternatively: beta-D-Glucose 6-phosphate + NAD+ <=> D-Glucono-1,5-lactone 6-phosphate + NADH + H+ (R10907, EC 1.1.1.363). Catalysed by glucose-6-phosphate 1-dehydrogenase: zwf.
2) D-Glucono-1,5-lactone 6-phosphate <=> 6-Phospho-D-gluconate. D-Glucono-1,5-lactone 6-phosphate + H2O <=> 6-Phospho-D-gluconate (R02035, EC 3.1.1.31). Catalysed by 6-phosphogluconolactonase: pgl (BJG93_09025); 6-phosphogluconolactonase: BJG93_08370, BJG93_19235, BJG93_20040.
3) 6-Phospho-D-gluconate <=> D-Ribulose 5-phosphate. 6-Phospho-D-gluconate + NADP+ <=> D-Ribulose 5-phosphate + CO2 + NADPH + H+ (R01528, EC 1.1.1.44). Catalysed by 6-phosphogluconate dehydrogenase: gndA (BJG93_18575), gnd (BJG93_26655). Alternatively: 6-Phospho-D-gluconate + NAD+ <=> D-Ribulose 5-phosphate + CO2 + NADH + H+ (R10221, EC 1.1.1.343). Catalysed by 6-phosphogluconate dehydrogenase: gndA, gnd.
4) D-Ribulose 5-phosphate <=> D-Xylulose 5-phosphate. Reaction R01529 (rpe), as in step 13 of reaction sequence 1.
5) From the product of step 3: D-Ribulose 5-phosphate <=> D-Ribose 5-phosphate. Reaction R01056 (rpiA), as in step 12 of reaction sequence 1.
6) D-Ribose 5-phosphate + D-Xylulose 5-phosphate <=> Sedoheptulose 7-phosphate + D-Glyceraldehyde 3-phosphate. Reaction R01641 (tkt, BJG93_28290, BJG93_28295), as in step 11 of reaction sequence 1.
7) Sedoheptulose 7-phosphate + D-Glyceraldehyde 3-phosphate <=> D-Erythrose 4-phosphate + D-Fructose 6-phosphate. Reaction R08575 (tal), as in step 9 of reaction sequence 1.
8) D-Erythrose 4-phosphate + D-Xylulose 5-phosphate <=> D-Fructose 6-phosphate + D-Glyceraldehyde 3-phosphate. Reaction R01067 (tkt, BJG93_28290, BJG93_28295), as in step 7 of reaction sequence 1.
9) D-Fructose 6-phosphate <=> alpha-D-Glucose 6-phosphate. alpha-D-Glucose 6-phosphate <=> D-Fructose 6-phosphate (R13199, EC 5.3.1.9). Catalysed by glucose-6-phosphate isomerase: pgi (BJG93_05260).
10) alpha-D-Glucose 6-phosphate <=> beta-D-Glucose 6-phosphate (R02739, EC 5.3.1.9). Catalysed by glucose-6-phosphate isomerase: pgi.

Reaction sequence 3:
1) Benzoate <=> (1R,6S)-1,6-Dihydroxycyclohexa-2,4-diene-1-carboxylate. Benzoate + NADH + H+ + Oxygen <=> (1R,6S)-1,6-Dihydroxycyclohexa-2,4-diene-1-carboxylate + NAD+ (R05621, EC 1.14.12.10). Catalysed by benzoate/toluate 1,2-dioxygenase subunit alpha: benA (BJG93_32085); benzoate/toluate 1,2-dioxygenase subunit beta: benB (BJG93_32090); benzoate/toluate 1,2-dioxygenase reductase component: BJG93_32095.
2) (1R,6S)-1,6-Dihydroxycyclohexa-2,4-diene-1-carboxylate <=> Catechol. (1R,6S)-1,6-Dihydroxycyclohexa-2,4-diene-1-carboxylate + NAD+ <=> Catechol + NADH + CO2 + H+ (R00813, EC 1.3.1.25). Catalysed by dihydroxycyclohexadiene carboxylate dehydrogenase: BJG93_32100.
3) New starting compound: Toluate <=> cis-1,2-Dihydroxy-4-methylcyclohexa-3,5-diene-1-carboxylate. Toluate + Oxygen + NADH + H+ <=> cis-1,2-Dihydroxy-4-methylcyclohexa-3,5-diene-1-carboxylate + NAD+ (R05290, EC 1.14.12.-). Catalysed by benzoate/toluate 1,2-dioxygenase subunit alpha: benA; benzoate/toluate 1,2-dioxygenase subunit beta: benB; benzoate/toluate 1,2-dioxygenase reductase component: BJG93_32095.
4) cis-1,2-Dihydroxy-4-methylcyclohexa-3,5-diene-1-carboxylate <=> 4-Methylcatechol. cis-1,2-Dihydroxy-4-methylcyclohexa-3,5-diene-1-carboxylate + NAD+ <=> 4-Methylcatechol + CO2 + NADH + H+ (R05292, EC 1.3.1.67). Catalysed by dihydroxycyclohexadiene carboxylate dehydrogenase: BJG93_32100.
5) New starting compound: o-Toluate <=> 1,2-Dihydroxy-6-methylcyclohexa-3,5-dienecarboxylate. o-Toluate + Oxygen + NADH + H+ <=> 1,2-Dihydroxy-6-methylcyclohexa-3,5-dienecarboxylate + NAD+ (R05428, EC 1.14.12.-). Catalysed by benzoate/toluate 1,2-dioxygenase subunit alpha: benA; benzoate/toluate 1,2-dioxygenase subunit beta: benB; benzoate/toluate 1,2-dioxygenase reductase component: BJG93_32095.
6) 1,2-Dihydroxy-6-methylcyclohexa-3,5-dienecarboxylate <=> 2,3-Dihydroxytoluene. 1,2-Dihydroxy-6-methylcyclohexa-3,5-dienecarboxylate + NAD+ <=> 2,3-Dihydroxytoluene + NADH + CO2 + H+ (R05314, EC 1.3.1.68). Catalysed by dihydroxycyclohexadiene carboxylate dehydrogenase: BJG93_32100.
7) New starting compound: m-Methylbenzoate <=> 1,6-Dihydroxy-5-methylcyclohexa-2,4-dienecarboxylate. m-Methylbenzoate + NADH + Oxygen + H+ <=> 1,6-Dihydroxy-5-methylcyclohexa-2,4-dienecarboxylate + NAD+ (R05665, EC 1.14.12.-). Catalysed by benzoate/toluate 1,2-dioxygenase subunit alpha: benA; benzoate/toluate 1,2-dioxygenase subunit beta: benB; benzoate/toluate 1,2-dioxygenase reductase component: BJG93_32095.
8) 1,6-Dihydroxy-5-methylcyclohexa-2,4-dienecarboxylate <=> 2,3-Dihydroxytoluene. 1,6-Dihydroxy-5-methylcyclohexa-2,4-dienecarboxylate + NAD+ <=> 2,3-Dihydroxytoluene + CO2 + NADH + H+ (R05309, EC 1.3.1.-). Catalysed by dihydroxycyclohexadiene carboxylate dehydrogenase: BJG93_32100.

Reaction sequence 4:
1) Oxaloacetate + Propanoyl-CoA <=> 2-Methylcitrate. 2-Methylcitrate + CoA <=> Propanoyl-CoA + Oxaloacetate + H2O (R00931, EC 2.3.3.5). Catalysed by 2-methylcitrate synthase: prpC (BJG93_18890), prpC (BJG93_21090).
2) 2-Methylcitrate <=> 2-Methyl-trans-aconitate. 2-Methylcitrate <=> 2-Methyl-trans-aconitate + H2O (R11263, EC 4.2.1.117). Catalysed by 2-methylcitrate dehydratase (2-methyl-trans-aconitate forming): acnD (BJG93_18885).
3) 2-Methyl-trans-aconitate <=> (Z)-But-2-ene-1,2,3-tricarboxylate (R11264, EC 5.3.3.-). Catalysed by 2-methylaconitate isomerase: prpF (BJG93_18880).
Alternative to steps 2-3: 2-Methylcitrate <=> (Z)-But-2-ene-1,2,3-tricarboxylate. 2-Methylcitrate <=> (Z)-But-2-ene-1,2,3-tricarboxylate + H2O (R04424, EC 4.2.1.79). Catalysed by 2-methylcitrate dehydratase: BJG93_21100.
4) (Z)-But-2-ene-1,2,3-tricarboxylate <=> (2S,3R)-3-Hydroxybutane-1,2,3-tricarboxylate. (2S,3R)-3-Hydroxybutane-1,2,3-tricarboxylate <=> (Z)-But-2-ene-1,2,3-tricarboxylate + H2O (R04425, EC 4.2.1.99). Catalysed by aconitate hydratase 2 / 2-methylisocitrate dehydratase: acnB (BJG93_28590); aconitate hydratase A / 2-methylisocitrate dehydratase: acnA (BJG93_21105).
5) (2S,3R)-3-Hydroxybutane-1,2,3-tricarboxylate <=> Succinate. (2S,3R)-3-Hydroxybutane-1,2,3-tricarboxylate <=> Pyruvate + Succinate (R00409, EC 4.1.3.30). Catalysed by isocitrate/methylisocitrate lyase: aceA (BJG93_03435).
6) Succinate <=> Fumarate. Quinone + Succinate <=> Hydroquinone + Fumarate (R02164, EC 1.3.5.1). Catalysed by succinate dehydrogenase flavoprotein subunit: sdhA (BJG93_21060); succinate dehydrogenase iron-sulfur subunit: BJG93_21055, BJG93_30910; succinate dehydrogenase cytochrome b subunit: sdhC (BJG93_21070); succinate dehydrogenase membrane anchor subunit: sdhD (BJG93_21065).
7) Fumarate <=> (S)-Malate. (S)-Malate <=> Fumarate + H2O (R01082, EC 4.2.1.2). Catalysed by fumarate hydratase, class I: BJG93_07525; fumarate hydratase, class II: fumC (BJG93_01440).
8) (S)-Malate <=> Oxaloacetate. (S)-Malate + NAD+ <=> Oxaloacetate + NADH + H+ (R00342, EC 1.1.1.37). Catalysed by malate dehydrogenase: BJG93_21080.

Reaction sequence 5:
1) beta-D-Glucose 6-phosphate <=> D-Glucono-1,5-lactone 6-phosphate. Reaction R02736 (zwf), as in step 1 of reaction sequence 2.
2) D-Glucono-1,5-lactone 6-phosphate <=> 6-Phospho-D-gluconate. Reaction R02035 (pgl, BJG93_08370, BJG93_19235, BJG93_20040), as in step 2 of reaction sequence 2.
3) 6-Phospho-D-gluconate <=> 2-Dehydro-3-deoxy-6-phospho-D-gluconate. 6-Phospho-D-gluconate <=> 2-Dehydro-3-deoxy-6-phospho-D-gluconate + H2O (R02036, EC 4.2.1.12). Catalysed by phosphogluconate dehydratase: edd (BJG93_15460).
4) 2-Dehydro-3-deoxy-6-phospho-D-gluconate <=> D-Glyceraldehyde 3-phosphate + Pyruvate (R05605, EC 4.1.2.14). Catalysed by 2-dehydro-3-deoxyphosphogluconate aldolase / (4S)-4-hydroxy-2-oxoglutarate aldolase: eda (BJG93_15465).

Reaction sequence 6:
1) Sulfate <=> Adenylyl sulfate. ATP + Sulfate <=> Diphosphate + Adenylyl sulfate (R00529, EC 2.7.7.4). Catalysed by bifunctional enzyme CysN/CysC: cysN (BJG93_29510); sulfate adenylyltransferase subunit 1: BJG93_09250; sulfate adenylyltransferase subunit 2: cysD (BJG93_09255), cysD (BJG93_29505).
2) Adenylyl sulfate <=> 3'-Phosphoadenylyl sulfate. ATP + Adenylyl sulfate <=> ADP + 3'-Phosphoadenylyl sulfate (R00509, EC 2.7.1.25). Catalysed by adenylylsulfate kinase: cysC (BJG93_09885); bifunctional enzyme CysN/CysC: cysN.
3) 3'-Phosphoadenylyl sulfate <=> Sulfite. Thioredoxin + 3'-Phosphoadenylyl sulfate <=> Thioredoxin disulfide + Sulfite + Adenosine 3',5'-bisphosphate (R02021, EC 1.8.4.8). Catalysed by phosphoadenosine phosphosulfate reductase: BJG93_09260.
4) Sulfite <=> Hydrogen sulfide. Hydrogen sulfide + 3 NADP+ + 3 H2O <=> Sulfite + 3 NADPH + 3 H+ (R00858, EC 1.8.1.2). Catalysed by sulfite reductase (NADPH) flavoprotein alpha-component: BJG93_04895; sulfite reductase (NADPH) hemoprotein beta-component: BJG93_09270.

Reaction sequence 7:
1) Catechol <=> cis,cis-Muconate. Catechol + Oxygen <=> cis,cis-Muconate (R00817, EC 1.13.11.1). Catalysed by catechol 1,2-dioxygenase: catA (BJG93_00455).
2) cis,cis-Muconate <=> (S)-5-Oxo-2,5-dihydrofuran-2-acetate (R06989, EC 5.5.1.1). Catalysed by muconate cycloisomerase: BJG93_00445, BJG93_34195.
3) (S)-5-Oxo-2,5-dihydrofuran-2-acetate <=> 2-Oxo-2,3-dihydrofuran-5-acetate (R06990, EC 5.3.3.4). Catalysed by muconolactone D-isomerase: catC (BJG93_00450).
4) 2-Oxo-2,3-dihydrofuran-5-acetate <=> 3-Oxoadipate. 2-Oxo-2,3-dihydrofuran-5-acetate + H2O <=> 3-Oxoadipate (R02991, EC 3.1.1.24). Catalysed by 3-oxoadipate enol-lactonase: BJG93_11520, pcaD (BJG93_23345), BJG93_28640.

Reaction sequence 8:
1) Ectoine <=> N(alpha)-Acetyl-L-2,4-diaminobutyrate. Ectoine + H2O <=> N(alpha)-Acetyl-L-2,4-diaminobutyrate (R09800, EC 3.5.4.44). Catalysed by ectoine hydrolase: doeA (BJG93_22495).
2) N(alpha)-Acetyl-L-2,4-diaminobutyrate <=> L-2,4-Diaminobutanoate. N(alpha)-Acetyl-L-2,4-diaminobutyrate + H2O <=> L-2,4-Diaminobutanoate + Acetate (R09801, EC 3.5.1.125). Catalysed by N2-acetyl-L-2,4-diaminobutanoate deacetylase: doeB (BJG93_22455).
3) L-2,4-Diaminobutanoate <=> L-Aspartate 4-semialdehyde. L-Glutamate + L-Aspartate 4-semialdehyde <=> 2-Oxoglutarate + L-2,4-Diaminobutanoate (R06977, EC 2.6.1.76). Catalysed by L-2,4-diaminobutyrate transaminase: BJG93_22470.
4) L-Aspartate 4-semialdehyde <=> L-Aspartate. L-Aspartate 4-semialdehyde + NAD+ + H2O <=> L-Aspartate + NADH + H+ (R09805, EC 1.2.1.-). Catalysed by aspartate-semialdehyde dehydrogenase: BJG93_22465.

Reaction sequence 9:
1) Acetyl-CoA <=> Acetyl phosphate. Acetyl-CoA + Orthophosphate <=> CoA + Acetyl phosphate (R00230, EC 2.3.1.8). Catalysed by phosphate acetyltransferase: BJG93_19715.
2) Acetyl phosphate <=> Acetate. ATP + Acetate <=> ADP + Acetyl phosphate (R00315, EC 2.7.2.1). Catalysed by acetate kinase: BJG93_19710, BJG93_26670.

Reaction sequence 10 (genes listed for only part of it):
1) S,S-Dimethyl-beta-propiothetin <=> Dimethyl sulfide + 3-Hydroxypropanoate. Reaction R13452. No gene is listed for this step.
2) 3-Hydroxypropanoate <=> 3-Oxopropanoate. Reaction R13457. No gene is listed for this step.
3) 3-Oxopropanoate <=> Acetyl-CoA. 3-Oxopropanoate + CoA + NAD+ <=> Acetyl-CoA + CO2 + NADH + H+ (R00705, EC 1.2.1.18, 1.2.1.27). Catalysed by malonate-semialdehyde dehydrogenase (acetylating) / methylmalonate-semialdehyde dehydrogenase: BJG93_08165, BJG93_12890, BJG93_25745. Alternatively: 3-Oxopropanoate + CoA + NADP+ <=> Acetyl-CoA + CO2 + NADPH + H+ (R00706, EC 1.2.1.18). Catalysed by malonate-semialdehyde dehydrogenase (acetylating) / methylmalonate-semialdehyde dehydrogenase: BJG93_08165, BJG93_12890, BJG93_25745.

Reaction sequence 11 (genes listed for only part of it):
1) Acetyl-CoA <=> Pyruvate. Reaction R01196 or R10866. No gene is listed for this step.
2) Pyruvate <=> Phosphoenolpyruvate. ATP + Pyruvate + H2O <=> AMP + Phosphoenolpyruvate + Orthophosphate (R00199, EC 2.7.9.2). Catalysed by pyruvate, water dikinase: ppsA (BJG93_03665).
3) Phosphoenolpyruvate <=> Oxaloacetate. Orthophosphate + Oxaloacetate <=> H2O + Phosphoenolpyruvate + CO2 (R00345, EC 4.1.1.31). Catalysed by phosphoenolpyruvate carboxylase: ppc (BJG93_08870).
4) Oxaloacetate <=> (S)-Malate. Reaction R00342 (BJG93_21080), as in step 8 of reaction sequence 4.
5) (S)-Malate <=> Fumarate. Reaction R01082 (BJG93_07525, fumC), as in step 7 of reaction sequence 4.
6) Fumarate <=> Succinate. Reaction R02164 (sdhA, BJG93_21055, BJG93_30910, sdhC, sdhD), as in step 6 of reaction sequence 4.
7) Succinate <=> Succinyl-CoA. ATP + Succinate + CoA <=> ADP + Orthophosphate + Succinyl-CoA (R00405, EC 6.2.1.5). Catalysed by succinyl-CoA synthetase alpha subunit: sucD (BJG93_15860); succinyl-CoA synthetase beta subunit: sucC (BJG93_15855).
8) Succinyl-CoA <=> 2-Oxoglutarate. Reaction R01197. No gene is listed for this step.
9) 2-Oxoglutarate <=> Isocitrate. Isocitrate + NADP+ <=> 2-Oxoglutarate + CO2 + NADPH + H+ (R00267, EC 1.1.1.42). Catalysed by isocitrate dehydrogenase: icd (BJG93_00095), BJG93_08480, BJG93_23040.
10) Isocitrate <=> cis-Aconitate. Isocitrate <=> cis-Aconitate + H2O (R01900, EC 4.2.1.3). Catalysed by aconitate hydratase: acnA; aconitate hydratase 2 / 2-methylisocitrate dehydratase: acnB.
11) cis-Aconitate <=> Citrate. Citrate <=> cis-Aconitate + H2O (R01325, EC 4.2.1.3). Catalysed by aconitate hydratase: acnA; aconitate hydratase 2 / 2-methylisocitrate dehydratase: acnB.
12) Citrate <=> (3S)-Citryl-CoA. Reaction R01322. No gene is listed for this step.
13) (3S)-Citryl-CoA <=> Oxaloacetate + Acetyl-CoA. Reaction R00354. No gene is listed for this step.

Reaction sequence 12 (genes listed for only part of it):
1) Glycine <=> L-Serine. 5,10-Methylenetetrahydrofolate + Glycine + H2O <=> Tetrahydrofolate + L-Serine (R00945, EC 2.1.2.1). Catalysed by glycine hydroxymethyltransferase: BJG93_10245, BJG93_26830.
2) L-Serine <=> Hydroxypyruvate. L-Serine + Glyoxylate <=> Hydroxypyruvate + Glycine (R00588, EC 2.6.1.45). Catalysed by alanine-glyoxylate transaminase / serine-glyoxylate transaminase / serine-pyruvate transaminase: BJG93_10130, BJG93_21300.
3) Hydroxypyruvate <=> D-Glycerate. D-Glycerate + NAD+ <=> Hydroxypyruvate + NADH + H+ (R01388, EC 1.1.1.81). Catalysed by glyoxylate/hydroxypyruvate/2-ketogluconate reductase: BJG93_01535, BJG93_03990; glyoxylate/hydroxypyruvate reductase: BJG93_11655, BJG93_28845.
4) D-Glycerate <=> 2-Phospho-D-glycerate. D-Glycerate + ATP <=> 2-Phospho-D-glycerate + ADP (R08572, EC 2.7.1.165). Catalysed by glycerate 2-kinase: BJG93_05580.
5) 2-Phospho-D-glycerate <=> Phosphoenolpyruvate. 2-Phospho-D-glycerate <=> Phosphoenolpyruvate + H2O (R00658, EC 4.2.1.11). Catalysed by enolase 1/2/3: eno (BJG93_03035).
6) Phosphoenolpyruvate <=> Oxaloacetate. Reaction R00345 (ppc), as in step 3 of reaction sequence 11.
7) Oxaloacetate <=> (S)-Malate. Reaction R00342 (BJG93_21080), as in step 8 of reaction sequence 4.
8) (S)-Malate <=> L-Malyl-CoA. Reaction R01256. No gene is listed for this step.
9) L-Malyl-CoA <=> Glyoxylate. Reaction R00473. No gene is listed for this step.
10) Glyoxylate <=> Glycine. Reaction R00588 (BJG93_10130, BJG93_21300), as in step 2 of reaction sequence 12.

Reaction sequence 13 (genes listed for only part of it):
1) Phenylacetic acid <=> Phenylacetyl-CoA. ATP + Phenylacetic acid + CoA <=> AMP + Diphosphate + Phenylacetyl-CoA (R02539, EC 6.2.1.30). Catalysed by phenylacetate-CoA ligase: paaF (BJG93_14875).
2) Phenylacetyl-CoA <=> 2-(1,2-Epoxy-1,2-dihydrophenyl)acetyl-CoA. Phenylacetyl-CoA + Oxygen + NADPH + H+ <=> 2-(1,2-Epoxy-1,2-dihydrophenyl)acetyl-CoA + H2O + NADP+ (R09838, EC 1.14.13.149). Catalysed by ring-1,2-phenylacetyl-CoA epoxidase subunit PaaA: paaA (BJG93_13880); ring-1,2-phenylacetyl-CoA epoxidase subunit PaaB: paaB (BJG93_13875); ring-1,2-phenylacetyl-CoA epoxidase subunit PaaC: paaC (BJG93_13870); ring-1,2-phenylacetyl-CoA epoxidase subunit PaaD: paaJ (BJG93_13865); ring-1,2-phenylacetyl-CoA epoxidase subunit PaaE: paaK (BJG93_13860).
3) 2-(1,2-Epoxy-1,2-dihydrophenyl)acetyl-CoA <=> 2-Oxepin-2(3H)-ylideneacetyl-CoA (R09837, EC 5.3.3.18). Catalysed by 2-(1,2-epoxy-1,2-dihydrophenyl)acetyl-CoA isomerase: paaG (BJG93_14885), BJG93_29255.
4) 2-Oxepin-2(3H)-ylideneacetyl-CoA <=> 3-Oxo-5,6-dehydrosuberyl-CoA semialdehyde. Reaction R09836. No gene is listed for this step.
5) 3-Oxo-5,6-dehydrosuberyl-CoA semialdehyde <=> 3-Oxo-5,6-dehydrosuberyl-CoA. Reaction R09820. No gene is listed for this step.
6) 3-Oxo-5,6-dehydrosuberyl-CoA <=> 5-Carboxy-2-pentenoyl-CoA. 3-Oxo-5,6-dehydrosuberyl-CoA + CoA <=> 5-Carboxy-2-pentenoyl-CoA + Acetyl-CoA (R09839, EC 2.3.1.223). Catalysed by 2-(1,2-epoxy-1,2-dihydrophenyl)acetyl-CoA isomerase: paaG, BJG93_29255.
7) 5-Carboxy-2-pentenoyl-CoA <=> (3S)-3-Hydroxyadipyl-CoA. 5-Carboxy-2-pentenoyl-CoA + H2O <=> (3S)-3-Hydroxyadipyl-CoA (R06942, EC 4.2.1.17). Catalysed by enoyl-CoA hydratase: BJG93_14895, BJG93_29365.
8) (3S)-3-Hydroxyadipyl-CoA <=> 3-Oxoadipyl-CoA. (3S)-3-Hydroxyadipyl-CoA + NAD+ <=> 3-Oxoadipyl-CoA + NADH + H+ (R06941, EC 1.1.1.157). Catalysed by 3-hydroxybutyryl-CoA dehydrogenase: BJG93_07735, BJG93_21140.
9) 3-Oxoadipyl-CoA <=> Succinyl-CoA. Succinyl-CoA + Acetyl-CoA <=> CoA + 3-Oxoadipyl-CoA (R00829, EC 2.3.1.16, 2.3.1.174). Catalysed by acetyl-CoA acyltransferase: BJG93_10740; 3-oxoadipyl-CoA thiolase: pcaF (BJG93_17935).

Reaction sequence 14:
1) 5-Amino-6-(1-D-ribitylamino)uracil <=> 5-Amino-5-(4-hydroxybenzyl)-6-(D-ribitylimino)-5,6-dihydrouracil. 5-Amino-6-(1-D-ribitylamino)uracil + L-Tyrosine + S-Adenosyl-L-methionine <=> 5-Amino-5-(4-hydroxybenzyl)-6-(D-ribitylimino)-5,6-dihydrouracil + Iminoglycine + L-Methionine + 5'-Deoxyadenosine (R12161, EC 2.5.1.147). Catalysed by FO synthase: cofH (BJG93_33610).
2) 5-Amino-5-(4-hydroxybenzyl)-6-(D-ribitylimino)-5,6-dihydrouracil <=> 7,8-Didemethyl-8-hydroxy-5-deazariboflavin. 5-Amino-5-(4-hydroxybenzyl)-6-(D-ribitylimino)-5,6-dihydrouracil + S-Adenosyl-L-methionine <=> 7,8-Didemethyl-8-hydroxy-5-deazariboflavin + Ammonia + L-Methionine + 5'-Deoxyadenosine (R12162, EC 4.3.1.32). Catalysed by FO synthase: cofH.
3) New starting compound: (2S)-2-Phospholactate <=> (2S)-Lactyl-2-diphospho-5'-guanosine. (2S)-2-Phospholactate + GTP <=> (2S)-Lactyl-2-diphospho-5'-guanosine + Diphosphate (R09397, EC 2.7.7.68). Catalysed by 2-phospho-L-lactate/phosphoenolpyruvate guanylyltransferase: cofC (BJG93_33625).
4) (2S)-Lactyl-2-diphospho-5'-guanosine + 7,8-Didemethyl-8-hydroxy-5-deazariboflavin <=> Coenzyme F420-0. 7,8-Didemethyl-8-hydroxy-5-deazariboflavin + (2S)-Lactyl-2-diphospho-5'-guanosine <=> Coenzyme F420-0 + GMP (R09398, EC 2.7.8.28). Catalysed by LPPG:FO 2-phospho-L-lactate transferase: cofD (BJG93_33620).
5) Coenzyme F420-0 <=> Coenzyme F420-1. Coenzyme F420-0 + GTP + L-Glutamate <=> Coenzyme F420-1 + GDP + Orthophosphate (R09399, EC 6.3.2.31). Catalysed by coenzyme F420-0:L-glutamate ligase / coenzyme F420-1:gamma-L-glutamate ligase: cofE (BJG93_33615).
6) Coenzyme F420-1 <=> Coenzyme F420. Coenzyme F420-1 + GTP + L-Glutamate <=> Coenzyme F420 + GDP + Orthophosphate (R09400, EC 6.3.2.34). Catalysed by coenzyme F420-0:L-glutamate ligase / coenzyme F420-1:gamma-L-glutamate ligase: cofE.

Reaction sequence 15:
1) Nitrate <=> Nitrite. Nitrite + Acceptor + H2O <=> Nitrate + Reduced acceptor (R00798, EC 1.7.99.-). Catalysed by nitrate reductase / nitrite oxidoreductase, beta subunit: narH (BJG93_24765); nitrate reductase gamma subunit: narI (BJG93_24775). Alternatively: Nitrate + Hydroquinone <=> Nitrite + Quinone + H2O (R09497, EC 1.7.5.1). Catalysed by nitrate reductase / nitrite oxidoreductase, beta subunit: narH; nitrate reductase gamma subunit: narI.
2) Nitrite <=> Ammonia. Ammonia + 3 NAD+ + 2 H2O <=> Nitrite + 3 NADH + 3 H+ (R00787, EC 1.7.1.15). Catalysed by nitrite reductase (NADH) large subunit: nirB (BJG93_04905); nitrite reductase (NADH) small subunit: nirD (BJG93_04900).

Reaction sequence 16 (genes listed for only part of it):
1) D-Galacturonate <=> D-Tagaturonate. Reaction R01983. No gene is listed for this step.
2) D-Tagaturonate <=> D-Altronate. D-Altronate + NAD+ <=> D-Tagaturonate + NADH + H+ (R02555, EC 1.1.1.58). Catalysed by tagaturonate reductase: BJG93_28235.
3) D-Altronate <=> 2-Dehydro-3-deoxy-D-gluconate. Reaction R01540. No gene is listed for this step.
4) 2-Dehydro-3-deoxy-D-gluconate <=> 2-Dehydro-3-deoxy-6-phospho-D-gluconate. ATP + 2-Dehydro-3-deoxy-D-gluconate <=> ADP + 2-Dehydro-3-deoxy-6-phospho-D-gluconate (R01541, EC 2.7.1.45). Catalysed by 2-dehydro-3-deoxygluconokinase: BJG93_03980, BJG93_05740.
5) 2-Dehydro-3-deoxy-6-phospho-D-gluconate <=> Pyruvate + D-Glyceraldehyde 3-phosphate. Reaction R05605 (eda), as in step 4 of reaction sequence 5.

Reaction sequence 17 (genes listed for only part of it):
1) S,S-Dimethyl-beta-propiothetin <=> 3-(Methylthio)propanoate. Reaction R10333. No gene is listed for this step.
2) 3-(Methylthio)propanoate <=> 3-(Methylthio)propanoyl-CoA. ATP + 3-(Methylthio)propanoate + CoA <=> AMP + Diphosphate + 3-(Methylthio)propanoyl-CoA (R10820, EC 6.2.1.44). Catalysed by 3-(methylthio)propionyl---CoA ligase: BJG93_05215, BJG93_18210.
3) 3-(Methylthio)propanoyl-CoA <=> 3-(Methylthio)acryloyl-CoA. 3-(Methylthio)propanoyl-CoA + Acceptor <=> 3-(Methylthio)acryloyl-CoA + Reduced acceptor (R11130, EC 1.3.99.41). Catalysed by 3-(methylsulfanyl)propanoyl-CoA dehydrogenase: BJG93_01275, BJG93_10750, BJG93_18270.
4) 3-(Methylthio)acryloyl-CoA <=> Methanethiol + Acetaldehyde. Reaction R10936. No gene is listed for this step.

Further reactions:
Acetyl-CoA <=> Malonyl-CoA. ATP + Acetyl-CoA + HCO3- <=> ADP + Orthophosphate + Malonyl-CoA (R00742, EC 6.4.1.2). Catalysed by acetyl-CoA carboxylase, biotin carboxylase subunit: accC (BJG93_15220); acetyl-CoA carboxylase carboxyl transferase subunit alpha: BJG93_03290; acetyl-CoA carboxylase carboxyl transferase subunit beta: accD (BJG93_20985); acetyl-CoA carboxylase biotin carboxyl carrier protein: accB (BJG93_15225).
3-Hydroxypropionyl-CoA <=> Propenoyl-CoA. 3-Hydroxypropionyl-CoA <=> Propenoyl-CoA + H2O (R03045, EC 4.2.1.17). Catalysed by enoyl-CoA hydratase: BJG93_14895, BJG93_29365.
Propenoyl-CoA <=> Propanoyl-CoA. Propanoyl-CoA + NADP+ <=> Propenoyl-CoA + NADPH + H+ (R00919, EC 1.3.1.-). Catalysed by acrylyl-CoA reductase (NADPH): BJG93_08160.
3-Methylfumaryl-CoA <=> (3S)-Citramalyl-CoA. 3-Methylfumaryl-CoA + H2O <=> (3S)-Citramalyl-CoA (R09282, EC 4.2.1.153). Catalysed by 3-methylfumaryl-CoA hydratase: BJG93_20460, BJG93_29320.
Crotonoyl-CoA <=> (S)-3-Hydroxybutanoyl-CoA. (S)-3-Hydroxybutanoyl-CoA <=> Crotonoyl-CoA + H2O (R03026, EC 4.2.1.17). Catalysed by enoyl-CoA hydratase: BJG93_14895, BJG93_29365; enoyl-CoA hydratase: BJG93_28970.
(S)-3-Hydroxybutanoyl-CoA <=> Acetoacetyl-CoA. (S)-3-Hydroxybutanoyl-CoA + NAD+ <=> Acetoacetyl-CoA + NADH + H+ (R01975, EC 1.1.1.35). Catalysed by 3-hydroxyacyl-CoA dehydrogenase: BJG93_02435, BJG93_05210, BJG93_10745, BJG93_33995.
Acetoacetyl-CoA <=> Acetyl-CoA. 2 Acetyl-CoA <=> CoA + Acetoacetyl-CoA (R00238, EC 2.3.1.16, 2.3.1.9). Catalysed by acetyl-CoA C-acetyltransferase: BJG93_05205, BJG93_05735, BJG93_05765, BJG93_06730, BJG93_11605, BJG93_29030, BJG93_29345, BJG93_32470, BJG93_33695, BJG93_34005; acetyl-CoA acyltransferase: BJG93_10740.
2-Hydroxymuconate <=> gamma-Oxalocrotonate (R03966, EC 5.3.2.6). Catalysed by 4-oxalocrotonate tautomerase: BJG93_07330.
2-Hydroxy-2,4-pentadienoate <=> 4-Hydroxy-2-oxopentanoate. 2-Hydroxy-2,4-pentadienoate + H2O <=> 4-Hydroxy-2-oxopentanoate (R02601, EC 4.2.1.80). Catalysed by 2-keto-4-pentenoate hydratase: BJG93_04080, BJG93_21290, BJG93_33920.
2-Hydroxy-5-methyl-cis,cis-muconate <=> 2-Oxo-5-methyl-cis-muconate (R05389, EC 5.3.2.6). Catalysed by 4-oxalocrotonate tautomerase: BJG93_07330.
Acetoacetyl-CoA <=> (R)-3-Hydroxybutanoyl-CoA. (R)-3-Hydroxybutanoyl-CoA + NADP+ <=> Acetoacetyl-CoA + NADPH + H+ (R01977, EC 1.1.1.36). Catalysed by acetoacetyl-CoA reductase: BJG93_05760, BJG93_19120, phbB (BJG93_28280).
(R)-3-Hydroxybutanoyl-CoA <=> Crotonoyl-CoA. (R)-3-Hydroxybutanoyl-CoA <=> Crotonoyl-CoA + H2O (R03027, EC 4.2.1.55). Catalysed by 3-hydroxybutyryl-CoA dehydratase: BJG93_18255.
Oxaloacetate + Acetyl-CoA <=> Citrate. Citrate + CoA <=> Acetyl-CoA + H2O + Oxaloacetate (R00351, EC 2.3.3.1, 2.3.3.5). Catalysed by citrate synthase: BJG93_16390, gltA (BJG93_21045), gltA (BJG93_25910), BJG93_32190; 2-methylcitrate synthase: prpC.
Isocitrate <=> Oxalosuccinate. Isocitrate + NADP+ <=> Oxalosuccinate + NADPH + H+ (R01899, EC 1.1.1.42). Catalysed by isocitrate dehydrogenase: icd, BJG93_08480, BJG93_23040.
Oxalosuccinate <=> 2-Oxoglutarate. Oxalosuccinate <=> 2-Oxoglutarate + CO2 (R00268, EC 1.1.1.42). Catalysed by isocitrate dehydrogenase: icd, BJG93_08480, BJG93_23040.
2-Oxoglutarate <=> L-Glutamate. L-Glutamate + NADP+ + H2O <=> 2-Oxoglutarate + Ammonia + NADPH + H+ (R00248, EC 1.4.1.13, 1.4.1.3). Catalysed by glutamate dehydrogenase (NAD(P)+): BJG93_15490; glutamate synthase (NADPH) large chain: BJG93_14270; glutamate synthase (NADPH) small chain: BJG93_14275.
5-Oxopentanoate <=> Glutarate. 5-Oxopentanoate + NAD+ + H2O <=> Glutarate + NADH + H+ (R02401, EC 1.2.1.20). Catalysed by succinate-semialdehyde dehydrogenase / glutarate-semialdehyde dehydrogenase: BJG93_04240, BJG93_27640, BJG93_28835, gabD (BJG93_31330).
Glutarate + 2-Oxoglutarate <=> (S)-2-Hydroxyglutarate + Succinate. Glutarate + 2-Oxoglutarate + Oxygen <=> (S)-2-Hydroxyglutarate + Succinate + CO2 (R12216, EC 1.14.11.64). Catalysed by glutarate dioxygenase: csiD (BJG93_33550).
Glutarate <=> Glutaryl-CoA. Glutarate + Succinyl-CoA <=> Glutaryl-CoA + Succinate (R13035, EC 2.8.3.-). Catalysed by glutaryl-CoA transferase: BJG93_02035.
Glutaryl-CoA <=> Crotonoyl-CoA. Glutaryl-CoA + Electron-transferring flavoprotein <=> Crotonoyl-CoA + Reduced electron-transferring flavoprotein + CO2 (R02488, EC 1.3.8.6). Catalysed by glutaryl-CoA dehydrogenase: BJG93_10190.
L-Lysine <=> D-Lysine (R00460, EC 5.1.1.10). Catalysed by amino-acid racemase: BJG93_02840.
D-Lysine <=> 6-Amino-2-oxohexanoate (R13034). Catalysed by D-lysine oxidase: BJG93_23795.
Delta1-Piperideine-2-carboxylate <=> L-Pipecolate. L-Pipecolate + NADP+ <=> Delta1-Piperideine-2-carboxylate + NADPH + H+ (R02203, EC 1.5.1.1). Catalysed by 1-piperideine-2-carboxylate/1-pyrroline-2-carboxylate reductase [NAD(P)H]: BJG93_16945, BJG93_30575.
L-2-Aminoadipate 6-semialdehyde <=> L-2-Aminoadipate (R13037). Catalysed by L-aminoadipate-semialdehyde dehydrogenase: BJG93_20415.
trans-Cinnamate <=> cis-3-(3-Carboxyethenyl)-3,5-cyclohexadiene-1,2-diol. trans-Cinnamate + Oxygen + NADH + H+ <=> cis-3-(3-Carboxyethenyl)-3,5-cyclohexadiene-1,2-diol + NAD+ (R06783, EC 1.14.12.19). Catalysed by 3-phenylpropionate/trans-cinnamate dioxygenase ferredoxin reductase component: BJG93_04740, BJG93_29290, BJG93_33780; 3-phenylpropionate/trans-cinnamate dioxygenase ferredoxin component: BJG93_18215.
trans-3-Hydroxycinnamate <=> trans-2,3-Dihydroxycinnamate. trans-3-Hydroxycinnamate + Oxygen + NADH + H+ <=> trans-2,3-Dihydroxycinnamate + H2O + NAD+ (R06787, EC 1.14.13.127). Catalysed by 3-(3-hydroxy-phenyl)propionate hydroxylase: BJG93_23975.
p-Tolualdehyde <=> Toluate. p-Tolualdehyde + NADP+ + H2O <=> Toluate + NADPH + H+ (R05289, EC 1.2.1.28). Catalysed by benzaldehyde dehydrogenase (NAD): BJG93_33870.
2-Methylbenzaldehyde <=> o-Toluate. 2-Methylbenzaldehyde + NADP+ + H2O <=> o-Toluate + NADPH + H+ (R05663, EC 1.2.1.28). Catalysed by benzaldehyde dehydrogenase (NAD): BJG93_33870.
3-Methylbenzaldehyde <=> m-Methylbenzoate. 3-Methylbenzaldehyde + NADP+ + H2O <=> m-Methylbenzoate + NADPH + H+ (R05664, EC 1.2.1.28). Catalysed by benzaldehyde dehydrogenase (NAD): BJG93_33870.
CO2 <=> Formylmethanofuran. Formylmethanofuran + 2 Oxidized ferredoxin + H2O <=> Methanofuran + 2 Reduced ferredoxin + CO2 + 2 H+ (R03015, EC 1.2.7.12). Catalysed by formylmethanofuran dehydrogenase subunit A: BJG93_19515; formylmethanofuran dehydrogenase subunit B: BJG93_19510; formylmethanofuran dehydrogenase subunit C: BJG93_19525.
Formylmethanofuran <=> 5-Formyl-5,6,7,8-tetrahydromethanopterin. Formylmethanofuran + 5,6,7,8-Tetrahydromethanopterin <=> Methanofuran + 5-Formyl-5,6,7,8-tetrahydromethanopterin (R03390, EC 2.3.1.101). Catalysed by formylmethanofuran--tetrahydromethanopterin N-formyltransferase: fhcD (BJG93_19520).
5-Formyl-5,6,7,8-tetrahydromethanopterin <=> 5,10-Methenyltetrahydromethanopterin. 5,10-Methenyltetrahydromethanopterin + H2O <=> 5-Formyl-5,6,7,8-tetrahydromethanopterin + H+ (R03464, EC 3.5.4.27). Catalysed by methenyltetrahydromethanopterin cyclohydrolase: mch (BJG93_19395).
5,10-Methylenetetrahydromethanopterin <=> 5-Methyl-5,6,7,8-tetrahydromethanopterin. 5,10-Methylenetetrahydromethanopterin + Reduced coenzyme F420 <=> 5-Methyl-5,6,7,8-tetrahydromethanopterin + Coenzyme F420 (R04464, EC 1.5.98.2). Catalysed by 5,10-methylenetetrahydromethanopterin reductase: BJG93_33595.
Acetate <=> Acetyl-CoA. ATP + Acetate + CoA <=> AMP + Diphosphate + Acetyl-CoA (R00235, EC 6.2.1.1). Catalysed by acetyl-CoA synthetase: acs (BJG93_07510), BJG93_25740, BJG93_32490, BJG93_33350.
10-Formyltetrahydrofolate <=> 5,10-Methenyltetrahydrofolate. 5,10-Methenyltetrahydrofolate + H2O <=> 10-Formyltetrahydrofolate + H+ (R01655, EC 3.5.4.9). Catalysed by methylenetetrahydrofolate dehydrogenase (NADP+) / methenyltetrahydrofolate cyclohydrolase: folD (BJG93_02855).

Name of this pathway: Microbial metabolism in diverse environments - Paraburkholderia sprentiae
KEGG pathway pspw01120
Class: Pathway map
